BC01_08 (blhansen/GEM_method_review): Transport, Golgi Apparatus
Organism: an organism or community that the file does not name
16 reactions and 4 genes.
The model file names no subsystems; reactions are grouped by the subsystem or pathway that their identifiers have in BiGG, VMH, KEGG or MetaCyc, so a group may be only a fragment of its pathway.

1. CMP-Sia Golgi transport via CMP antiport (CMPACNAtg)
   CMP(2-) [Golgi apparatus] + CMP-N-acetyl-beta-neuraminate(2-) [cytoplasm] <=> CMP(2-) [cytoplasm] + CMP-N-acetyl-beta-neuraminate(2-) [Golgi apparatus]
   Genes: HGNC:11021

2. blood group intracellular transport (FUC14GALACGLCGALGLUSIDEtg)
   Lea glycolipid [Golgi apparatus] <=> Lea glycolipid [cytoplasm]

3. blood group intracellular transport (FUCACNGAL14ACGLCGALGLUSIDEtg)
   alpha-Neu5Ac-(2->3)-beta-D-Gal (1->4)-[alpha-L-Fuc-(1->3)]-beta-D-GlcNAc-(1->3)-beta-D-Gal-(1->4)-beta-D-Glc-(1<->1')-Cer [Golgi apparatus] <=> alpha-Neu5Ac-(2->3)-beta-D-Gal (1->4)-[alpha-L-Fuc-(1->3)]-beta-D-GlcNAc-(1->3)-beta-D-Gal-(1->4)-beta-D-Glc-(1<->1')-Cer [cytoplasm]

4. blood group intracellular transport (FUCFUC12GAL14ACGLCGALGLUSIDEtg)
   alpha-L-Fuc-(1->2)-beta-D-Gal-(1->4)-[alpha-L-Fuc-(1->3)]-beta-D-GlcNAc-(1->3)-beta-D-Gal-(1->4)-beta-D-Glc-(1->1')-Cer [Golgi apparatus] <=> alpha-L-Fuc-(1->2)-beta-D-Gal-(1->4)-[alpha-L-Fuc-(1->3)]-beta-D-GlcNAc-(1->3)-beta-D-Gal-(1->4)-beta-D-Glc-(1->1')-Cer [cytoplasm]

5. blood group intracellular transport (FUCFUCGALACGLCGALGLUSIDEtg)
   Leb glycolipid [Golgi apparatus] <=> Leb glycolipid [cytoplasm]

6. blood group intracellular transport (FUCGAL14ACGLCGALGLUSIDEtg)
   Lacto-N-fucopentaosyl III ceramide [Golgi apparatus] <=> Lacto-N-fucopentaosyl III ceramide [cytoplasm]

7. galgalgalthcrm hs intracellular transport (GALGALGALTHCRMtg)
   Gal-Gal-Gal-Gal-Gal-Glc-Cer [cytoplasm] <=> Gal-Gal-Gal-Gal-Gal-Glc-Cer [Golgi apparatus]

8. galgluside hs intracellular transport (GALGLUSIDEtg)
   beta-D-galactosyl-(1->4)-beta-D-glucosyl-(1<->1)-N-acylsphingosine [cytoplasm] <=> beta-D-galactosyl-(1->4)-beta-D-glucosyl-(1<->1)-N-acylsphingosine [Golgi apparatus]

9. GDP intracellular transport (GDPtg)
   GDP(3-) [cytoplasm] <=> GDP(3-) [Golgi apparatus]

10. H2O transport, Golgi apparatus (H2Otg)
   H2O [cytoplasm] <=> H2O [Golgi apparatus]

11. proton diffusion (Golgi) (Htg)
   H+ [Golgi apparatus] <=> H+ [cytoplasm]

12. phosphate transport, Golgi apparatus (PItg)
   phosphate [Golgi apparatus] => phosphate [cytoplasm]

13. UDP-Gal Golgi transport via CMP antiport (UDPGALtg)
   UDP-D-galactose(2-) [cytoplasm] + UMP(2-) [Golgi apparatus] <=> UDP-D-galactose(2-) [Golgi apparatus] + UMP(2-) [cytoplasm]
   Genes: HGNC:11022

14. UDP-GlcNAc Golgi transport via CMP antiport (UGLCNACtg)
   UDP-N-acetyl-alpha-D-glucosamine(2-) [cytoplasm] + UMP(2-) [Golgi apparatus] <=> UDP-N-acetyl-alpha-D-glucosamine(2-) [Golgi apparatus] + UMP(2-) [cytoplasm]
   Genes: HGNC:20799

15. GDPFuc Golgi transport via CMP antiport (GDPFUCtg)
   GDP-L-fucose(2-) [cytoplasm] + GMP(2-) [Golgi apparatus] <=> GDP-L-fucose(2-) [Golgi apparatus] + GMP(2-) [cytoplasm]
   Genes: HGNC:20197

16. GMP transport (Golgi) (GMPtg)
   GMP(2-) [cytoplasm] <=> GMP(2-) [Golgi apparatus]

Genes: HGNC:11021, HGNC:20197, HGNC:11022, HGNC:20799